Citric Acid Cycle in an organism or community that the file does not name
Subsystem of bin_2_unicycler (gzampieri/coco_paper), a genome-scale metabolic model of an organism or community that the file does not name. It holds 11 reactions and 17 genes.
The model file names no subsystems; reactions are grouped by the subsystem or pathway that their identifiers have in BiGG, VMH, KEGG or MetaCyc, so a group may be only a fragment of its pathway.

- 2-Demethylmenaquinol 8 + Fumarate → 2-Demethylmenaquinone 8 + Succinate in the cytosol. Fumarate reductase (EC 1.3.99.1), no gene assigned.
- ATP + CoA + Succinate ⇌ ADP + Phosphate + Succinyl-CoA in the cytosol. Succinyl-CoA synthetase (ADP-forming) (EC 6.2.1.5), encoded by bin_2_unicycler__11_78 or bin_2_unicycler__37_11 or (bin_2_unicycler__37_10 and bin_2_unicycler__37_11).
- L-Malate + NAD+ ⇌ H+ + NADH + Oxaloacetate in the cytosol. Malate dehydrogenase (EC 1.1.1.37), encoded by bin_2_unicycler__35_9.
- Acetyl-CoA + H2O + Oxaloacetate → Citrate + CoA + H+ in the cytosol. Citrate synthase (EC 2.3.3.3), encoded by bin_2_unicycler__2_24 or bin_2_unicycler__35_8.
- Citrate ⇌ Isocitrate in the cytosol. Aconitase (EC 4.2.1.3), encoded by bin_2_unicycler__15_16 or bin_2_unicycler__3_168.
- Cis-Aconitate + H2O ⇌ Isocitrate in the cytosol. Aconitase (half-reaction B, Isocitrate hydro-lyase) (EC 4.2.1.3), encoded by bin_2_unicycler__15_16 or bin_2_unicycler__3_168.
- Isocitrate + NADP+ ⇌ 2-Oxoglutarate + CO2 + NADPH in the cytosol. Isocitrate dehydrogenase (NADP) (EC 1.1.1.42), encoded by bin_2_unicycler__15_20.
- 2-Oxoglutarate + CoA + NAD+ → CO2 + NADH + Succinyl-CoA in the cytosol. 2-Oxogluterate dehydrogenase (EC 2.3.1.61), encoded by bin_2_unicycler__12_48 or bin_2_unicycler__15_41 or bin_2_unicycler__4_191.
- 2-Oxoglutarate + H+ → CO2 + Succinic semialdehyde in the cytosol. 2 oxoglutarate decarboxylase (EC 4.1.1.71), encoded by bin_2_unicycler__10_58.
- Citrate ⇌ Cis-Aconitate + H2O in the cytosol. Aconitase (half-reaction A, Citrate hydro-lyase) (EC 4.2.1.3), encoded by bin_2_unicycler__15_16 or bin_2_unicycler__3_168.
- FADH2 + Fumarate → FAD + Succinate in the cytosol. Succinate dehydrogenase (EC 1.3.5.1), encoded by (bin_2_unicycler__1_51 and bin_2_unicycler__1_53 and bin_2_unicycler__1_54) or (bin_2_unicycler__1_51 and bin_2_unicycler__1_52 and bin_2_unicycler__1_53 and bin_2_unicycler__1_54).